One subsystem of pol1_transposed_filled_constrained (YahyaFarooqi/AntiGEM), a genome-scale metabolic model of Bacillus subtilis subsp. subtilis str. 168: 8 reactions and 12 genes.
The model file names no subsystems; reactions are grouped by the subsystem or pathway that their identifiers have in BiGG, VMH, KEGG or MetaCyc, so a group may be only a fragment of its pathway.

- N-Acetyl-L-glutamate + ATP → N-Acetyl-L-glutamyl 5-phosphate + ADP in the cytosol. Acetylglutamate kinase (EC 2.7.2.8), encoded by argB.
- N-Acetyl-L-glutamate 5-semialdehyde + Nicotinamide adenine dinucleotide phosphate + Phosphate ⇌ N-Acetyl-L-glutamyl 5-phosphate + H+ + Nicotinamide adenine dinucleotide phosphate - reduced in the cytosol. N-acetyl-g-glutamyl-phosphate reductase (EC 1.2.1.38), encoded by argC.
- N2-Acetyl-L-ornithine + 2-Oxoglutarate ⇌ N-Acetyl-L-glutamate 5-semialdehyde + L-Glutamate in the cytosol. Acetylornithine transaminase (EC 2.6.1.11), encoded by argD.
- L-Aspartate + ATP + L-Citrulline ⇌ AMP + N(omega)-(L-Arginino)succinate + H+ + Diphosphate in the cytosol. Argininosuccinate synthase (EC 6.3.4.5), encoded by argG.
- N(omega)-(L-Arginino)succinate ⇌ L-Arginine + Fumarate in the cytosol. Argininosuccinate lyase (EC 4.3.2.1), encoded by argH.
- 2 ATP + L-Glutamine + H2O + Bicarbonate → 2 ADP + Carbamoyl phosphate + L-Glutamate + 2 H+ + Phosphate in the cytosol. Carbamoyl-phosphate synthase (glutamine-hydrolysing) (EC 6.3.5.5), encoded by (carA and carB) or (pyrAA and pyrAB).
- L-Glutamate 5-semialdehyde ⇌ 1-Pyrroline-5-carboxylate + H2O + H+ in the cytosol. L-glutamate 5-semialdehyde dehydratase (spontaneous), no gene assigned.
- 1-Pyrroline-5-carboxylate + 2 H+ + Nicotinamide adenine dinucleotide phosphate - reduced → Nicotinamide adenine dinucleotide phosphate + L-Proline in the cytosol. Pyrroline-5-carboxylate reductase (EC 1.5.1.2), encoded by proCC or proH or proI.

Subsystem: Arginine and proline metabolism